A KEGG organism pathway
Organism: Treponema paraluiscuniculi L2 (Prokaryotes > Bacteria > Spirochaetota > Treponema)
Genes are placed on KEGG's reference pathway by orthology. The organism may not use every step.
Only part of this genome's gene assignments is listed here.

Reaction sequence 1:
(1) ADP => dADP. dADP + Thioredoxin disulfide + H2O <=> Thioredoxin + ADP (R02017, EC 1.17.4.1). Catalysed by ribonucleoside-diphosphate reductase alpha chain: nrdA (TPLL2_1008); ribonucleoside-diphosphate reductase beta chain: nrdB (TPLL2_0053).
(2) dADP <=> dATP. ATP + dADP <=> ADP + dATP (R01137, EC 2.7.4.6). Catalysed by nucleoside-diphosphate kinase: ndk (TPLL2_1010).
(3) New starting compound: GDP => dGDP. dGDP + Thioredoxin disulfide + H2O <=> GDP + Thioredoxin (R02019, EC 1.17.4.1). Catalysed by ribonucleoside-diphosphate reductase alpha chain: nrdA; ribonucleoside-diphosphate reductase beta chain: nrdB.
(4) dGDP <=> dGTP. ATP + dGDP <=> ADP + dGTP (R01857, EC 2.7.4.6). Catalysed by nucleoside-diphosphate kinase: ndk.
(5) New starting compound: CDP => dCDP. dCDP + Thioredoxin disulfide + H2O <=> Thioredoxin + CDP (R02024, EC 1.17.4.1). Catalysed by ribonucleoside-diphosphate reductase alpha chain: nrdA; ribonucleoside-diphosphate reductase beta chain: nrdB.
(6) dCDP <=> dCTP. ATP + dCDP <=> ADP + dCTP (R02326, EC 2.7.4.6). Catalysed by nucleoside-diphosphate kinase: ndk.
(7) New starting compound: UDP <=> dUDP. dUDP + Thioredoxin disulfide + H2O <=> Thioredoxin + UDP (R02018, EC 1.17.4.1). Catalysed by ribonucleoside-diphosphate reductase alpha chain: nrdA; ribonucleoside-diphosphate reductase beta chain: nrdB.
(8) dUDP <=> dUTP. ATP + dUDP <=> ADP + dUTP (R02331, EC 2.7.4.6). Catalysed by nucleoside-diphosphate kinase: ndk.

Reaction sequence 2:
(1) UDP <=> dUDP. Reaction R02018 (nrdA, nrdB), as in step 7 of reaction sequence 1.
(2) dUDP <=> dUTP. Reaction R02331 (ndk), as in step 8 of reaction sequence 1.
(3) dUTP => dUMP. dUTP + H2O <=> dUMP + Diphosphate (R02100, EC 3.6.1.23). Catalysed by dUTP diphosphatase: dut (TPLL2_0885).
(4) dUMP => dTMP. 5,10-Methylenetetrahydrofolate + dUMP + NADPH + H+ <=> Tetrahydrofolate + dTMP + NADP+ (R06613, EC 2.1.1.148). Catalysed by thymidylate synthase (FAD): thyX (TPLL2_1007).
(5) dTMP => dTDP. ATP + dTMP <=> ADP + dTDP (R02094, EC 2.7.4.9). Catalysed by dTMP kinase: tmk (TPLL2_0354).
(6) dTDP <=> dTTP. ATP + dTDP <=> ADP + dTTP (R02093, EC 2.7.4.6). Catalysed by nucleoside-diphosphate kinase: ndk.

Reaction sequence 3:
(1) UMP <=> UDP. ATP + UMP <=> ADP + UDP (R00158, EC 2.7.4.22). Catalysed by uridylate kinase: pyrH (TPLL2_0099).
(2) UDP <=> UTP. ATP + UDP <=> ADP + UTP (R00156, EC 2.7.4.6). Catalysed by nucleoside-diphosphate kinase: ndk.
(3) UTP => CTP. ATP + UTP + Ammonia <=> ADP + Orthophosphate + CTP (R00571, EC 6.3.4.2). Catalysed by CTP synthase: pyrG (TPLL2_0305). Alternatively: ATP + UTP + L-Glutamine + H2O <=> ADP + Orthophosphate + CTP + L-Glutamate (R00573, EC 6.3.4.2). Catalysed by CTP synthase: pyrG.
(4) CTP <=> CDP. ATP + CDP <=> ADP + CTP (R00570, EC 2.7.4.6). Catalysed by nucleoside-diphosphate kinase: ndk.

Reaction sequence 4 (genes listed for only part of it):
(1) IMP => N6-(1,2-Dicarboxyethyl)-AMP. Reaction R01135.
(2) N6-(1,2-Dicarboxyethyl)-AMP => AMP. Reaction R01083.
(3) AMP <=> ADP. ATP + AMP <=> 2 ADP (R00127, EC 2.7.4.3). Catalysed by adenylate kinase: adk (TPLL2_0595).
(4) ADP <=> ATP. ATP + NDP <=> ADP + Nucleoside triphosphate (R00331, EC 2.7.4.6). Catalysed by nucleoside-diphosphate kinase: ndk.

Reaction sequence 5 (genes listed for only part of it):
(1) GMP => Guanosine. GMP + H2O <=> Guanosine + Orthophosphate (R01227, EC 3.1.3.5). Catalysed by 5'/3'-nucleotidase: surE (TPLL2_0419); 5'-nucleotidase / UDP-sugar diphosphatase: ushA (TPLL2_0104).
(2) Guanosine <=> Guanine. Guanosine + Orthophosphate <=> Guanine + alpha-D-Ribose 1-phosphate (R02147, EC 2.4.2.1). Catalysed by purine-nucleoside phosphorylase: deoD (TPLL2_0734).
(3) Guanine => Xanthine. Reaction R01676.
(4) Xanthine => Urate. Xanthine + NAD+ + H2O <=> Urate + NADH + H+ (R02103, EC 1.17.1.4). Catalysed by xanthine dehydrogenase large subunit: coxL (TPLL2_0079).

Further reactions:
- IMP => Inosine. IMP + H2O <=> Inosine + Orthophosphate (R01126, EC 3.1.3.5). Catalysed by 5'/3'-nucleotidase: surE; 5'-nucleotidase / UDP-sugar diphosphatase: ushA.
- AMP => Adenosine. AMP + H2O <=> Adenosine + Orthophosphate (R00183, EC 3.1.3.5). Catalysed by 5'/3'-nucleotidase: surE; 5'-nucleotidase / UDP-sugar diphosphatase: ushA.
- Inosine <=> Hypoxanthine. Inosine + Orthophosphate <=> Hypoxanthine + alpha-D-Ribose 1-phosphate (R01863, EC 2.4.2.1). Catalysed by purine-nucleoside phosphorylase: deoD.
- Hypoxanthine => Xanthine. Hypoxanthine + NAD+ + H2O <=> Xanthine + NADH + H+ (R01768, EC 1.17.1.4). Catalysed by xanthine dehydrogenase large subunit: coxL.
- GDP <=> GTP. ATP + GDP <=> ADP + GTP (R00330, EC 2.7.4.6). Catalysed by nucleoside-diphosphate kinase: ndk.
- Adenine <=> AMP. AMP + Diphosphate <=> Adenine + 5-Phospho-alpha-D-ribose 1-diphosphate (R00190, EC 2.4.2.7). Catalysed by adenine phosphoribosyltransferase: apt (TPLL2_1039).
- dGMP => Deoxyguanosine. dGMP + H2O <=> Deoxyguanosine + Orthophosphate (R01968, EC 3.1.3.5). Catalysed by 5'/3'-nucleotidase: surE; 5'-nucleotidase / UDP-sugar diphosphatase: ushA.
- Deoxyguanosine <=> Guanine. Deoxyguanosine + Orthophosphate <=> Guanine + 2-Deoxy-D-ribose 1-phosphate (R01969, EC 2.4.2.1). Catalysed by purine-nucleoside phosphorylase: deoD.
- Uracil => UMP. UMP + Diphosphate <=> Uracil + 5-Phospho-alpha-D-ribose 1-diphosphate (R00966, EC 2.4.2.9). Catalysed by uracil phosphoribosyltransferase: upp (TPLL2_0448).
- UMP => Uridine. UMP + H2O <=> Uridine + Orthophosphate (R00963, EC 3.1.3.5). Catalysed by 5'/3'-nucleotidase: surE; 5'-nucleotidase / UDP-sugar diphosphatase: ushA.
- Uridine => UMP. ATP + Uridine <=> ADP + UMP (R00964, EC 2.7.1.48). Catalysed by uridine kinase: TPLL2_0667.
- Uridine => UMP. GTP + Uridine <=> GDP + UMP (R00968, EC 2.7.1.48). Catalysed by uridine kinase: TPLL2_0667.
- Uridine <=> Uracil. Uridine + Orthophosphate <=> Uracil + alpha-D-Ribose 1-phosphate (R01876, EC 2.4.2.3). Catalysed by uridine phosphorylase: udp (TPLL2_1027).
- CMP => Cytidine. CMP + H2O <=> Cytidine + Orthophosphate (R00511, EC 3.1.3.5). Catalysed by 5'/3'-nucleotidase: surE; 5'-nucleotidase / UDP-sugar diphosphatase: ushA.
- Cytidine => CMP. ATP + Cytidine <=> ADP + CMP (R00513, EC 2.7.1.48). Catalysed by uridine kinase: TPLL2_0667.
- CMP <=> CDP. ATP + CMP <=> ADP + CDP (R00512, EC 2.7.4.25). Catalysed by CMP/dCMP kinase: cmk (TPLL2_0342).
- Cytidine => CMP. GTP + Cytidine <=> GDP + CMP (R00517, EC 2.7.1.48). Catalysed by uridine kinase: TPLL2_0667.
- dCMP => dUMP. dCMP + H2O <=> dUMP + Ammonia (R01663, EC 3.5.4.12). Catalysed by dCMP deaminase: dctD (TPLL2_0274).
- dUMP => dUDP. ATP + dUMP <=> ADP + dUDP (R02098, EC 2.7.4.9). Catalysed by dTMP kinase: tmk.
- dUMP => Deoxyuridine. dUMP + H2O <=> Deoxyuridine + Orthophosphate (R02102, EC 3.1.3.5). Catalysed by 5'/3'-nucleotidase: surE; 5'-nucleotidase / UDP-sugar diphosphatase: ushA.
- dCMP => Deoxycytidine. dCMP + H2O <=> Deoxycytidine + Orthophosphate (R01664, EC 3.1.3.5). Catalysed by 5'/3'-nucleotidase: surE; 5'-nucleotidase / UDP-sugar diphosphatase: ushA.
- dCMP <=> dCDP. ATP + dCMP <=> ADP + dCDP (R01665, EC 2.7.4.25). Catalysed by CMP/dCMP kinase: cmk.
- dTMP => Thymidine. dTMP + H2O <=> Thymidine + Orthophosphate (R01569, EC 3.1.3.5). Catalysed by 5'/3'-nucleotidase: surE; 5'-nucleotidase / UDP-sugar diphosphatase: ushA.
- Adenosine <=> Adenine. Adenosine + Orthophosphate <=> Adenine + alpha-D-Ribose 1-phosphate (R01561, EC 2.4.2.1). Catalysed by purine-nucleoside phosphorylase: deoD.
- Xanthosine 5'-phosphate => Xanthosine. Xanthosine 5'-phosphate + H2O <=> Xanthosine + Orthophosphate (R02719, EC 3.1.3.5). Catalysed by 5'/3'-nucleotidase: surE; 5'-nucleotidase / UDP-sugar diphosphatase: ushA.
- Xanthosine <=> Xanthine. Xanthosine + Orthophosphate <=> Xanthine + alpha-D-Ribose 1-phosphate (R02297, EC 2.4.2.1). Catalysed by purine-nucleoside phosphorylase: deoD.
- XTP => Xanthosine 5'-phosphate. XTP + H2O <=> Xanthosine 5'-phosphate + Diphosphate (R02720, EC 3.6.1.66). Catalysed by XTP/dITP diphosphohydrolase: TPLL2_0438.
- dIDP <=> dITP. ATP + dIDP <=> ADP + dITP (R03530, EC 2.7.4.6). Catalysed by nucleoside-diphosphate kinase: ndk.
- dITP => 2'-Deoxyinosine 5'-phosphate. dITP + H2O <=> 2'-Deoxyinosine 5'-phosphate + Diphosphate (R03531, EC 3.6.1.66). Catalysed by XTP/dITP diphosphohydrolase: TPLL2_0438.
- 2'-Deoxyinosine 5'-phosphate => Deoxyinosine. 2'-Deoxyinosine 5'-phosphate + H2O <=> Deoxyinosine + Orthophosphate (R12958, EC 3.1.3.5). Catalysed by 5'/3'-nucleotidase: surE; 5'-nucleotidase / UDP-sugar diphosphatase: ushA.
- Deoxyinosine <=> Hypoxanthine. Deoxyinosine + Orthophosphate <=> Hypoxanthine + 2-Deoxy-D-ribose 1-phosphate (R02748, EC 2.4.2.1). Catalysed by purine-nucleoside phosphorylase: deoD.
- IDP <=> ITP. ATP + IDP <=> ADP + ITP (R00722, EC 2.7.4.6). Catalysed by nucleoside-diphosphate kinase: ndk.
- dAMP <=> dADP. ATP + dAMP <=> ADP + dADP (R01547, EC 2.7.4.3). Catalysed by adenylate kinase: adk.
- dAMP => Deoxyadenosine. dAMP + H2O <=> Deoxyadenosine + Orthophosphate (R02088, EC 3.1.3.5). Catalysed by 5'/3'-nucleotidase: surE; 5'-nucleotidase / UDP-sugar diphosphatase: ushA.
- Deoxyadenosine <=> Adenine. Deoxyadenosine + Orthophosphate <=> Adenine + 2-Deoxy-D-ribose 1-phosphate (R02557, EC 2.4.2.1). Catalysed by purine-nucleoside phosphorylase: deoD.

This pathway is Nucleotide metabolism - Treponema paraluiscuniculi L2.
KEGG pathway tpaa01232
Class: Pathway map

Modules complete in this genome:
- Pyrimidine ribonucleotide biosynthesis, UMP => UDP/UTP,CDP/CTP (M00052)
- Deoxyribonucleotide biosynthesis, ADP/GDP/CDP/UDP => dATP/dGTP/dCTP/dUTP (M00053)
- Pyrimidine deoxyribonucleotide biosynthesis, UDP => dTTP (M00938)
